One subsystem of Lactobacillus plantarum strain NL42 (Tjmoutinho/Lactobacillus), a genome-scale metabolic model of Lactiplantibacillus plantarum: 22 reactions and 29 genes.
The model file names no subsystems; reactions are grouped by the subsystem or pathway that their identifiers have in BiGG, VMH, KEGG or MetaCyc, so a group may be only a fragment of its pathway.

reaction | equation | compartment | EC | gene rule | PMID
ATP:L-aspartate 4-phosphotransferase | ATP + L-Aspartate <=> ADP + 4-Phospho-L-aspartate | cytosol | 2.7.2.4 | (1590_._146_._peg_._1992 or 1590_._146_._peg_._783) or 1590_._146_._peg_._434 | -
L-Aspartate-4-semialdehyde:NADP+ oxidoreductase (phosphorylating) | NADPH + H+ + 4-Phospho-L-aspartate => NADP + Phosphate + L-Aspartate4-semialdehyde | cytosol | 1.2.1.11 | 1590_._146_._peg_._2222 or 1590_._146_._peg_._2222 | -
L-Homoserine:NAD+ oxidoreductase | NAD + L-Homoserine <=> NADH + H+ + L-Aspartate4-semialdehyde | cytosol | 1.1.1.3 | (1590_._146_._peg_._2194 or 1590_._146_._peg_._474) or (1590_._146_._peg_._2194 or 1590_._146_._peg_._474) | -
L-Homoserine:NADP+ oxidoreductase | NADP + L-Homoserine <=> NADPH + H+ + L-Aspartate4-semialdehyde | cytosol | 1.1.1.3 | (1590_._146_._peg_._2194 or 1590_._146_._peg_._474) or (1590_._146_._peg_._2194 or 1590_._146_._peg_._474) | -
ATP:(R)-glycerate 3-phosphotransferase | ATP + Glycerate <=> ADP + H+ + 3-Phosphoglycerate | cytosol | 2.7.1.31 | 1590_._146_._peg_._2760 | -
3-Phospho-D-glycerate:NAD+ 2-oxidoreductase | NAD + 3-Phosphoglycerate <=> NADH + H+ + 3-Phosphonooxypyruvate | cytosol | 1.1.1.95 | 1590_._146_._peg_._194 or 1590_._146_._peg_._2395 or 1590_._146_._peg_._3329 | -
3-Phosphoserine:2-oxoglutarate aminotransferase | 2-Oxoglutarate + phosphoserine <=> L-Glutamate + 3-Phosphonooxypyruvate | cytosol | 2.6.1.52 | 1590_._146_._peg_._195 | -
D-Glycerate:NADP+ 2-oxidoreductase | NADP + Glycerate <=> NADPH + H+ + Hydroxypyruvate | cytosol | 1.1.1.79, 1.1.1.81 | 1590_._146_._peg_._608 or 1590_._146_._peg_._608 | -
D-Glycerate:NAD+ 2-oxidoreductase | NAD + Glycerate <=> NADH + H+ + Hydroxypyruvate | cytosol | 1.1.1.26, 1.1.1.29, 1.1.1.81 | 1590_._146_._peg_._608 or 1590_._146_._peg_._608 or 1590_._146_._peg_._608 | -
ATP:L-homoserine O-phosphotransferase | ATP + L-Homoserine <=> ADP + H+ + O-Phospho-L-homoserine | cytosol | 2.7.1.39 | 1590_._146_._peg_._475 | -
O-phospho-L-homoserine phosphate-lyase (adding water;L-threonine-forming) | H2O + O-Phospho-L-homoserine => Phosphate + L-Threonine | cytosol | 4.2.3.1, 4.2.99.2 | 1590_._146_._peg_._2366 | -
rxn12191 | NADP + Choline <=> NADPH + H+ + Betaine aldehyde | cytosol | 1.1.1.-, 1.1.1.1 | 1590_._146_._peg_._1390 or 1590_._146_._peg_._2473 or 1590_._146_._peg_._2621 or 1590_._146_._peg_._3066 or 1590_._146_._peg_._308 | -
choline dehydrogenase | NAD + Choline <=> NADH + H+ + Betaine aldehyde | cytosol | 1.1.1.1 | 1590_._146_._peg_._1390 or 1590_._146_._peg_._2473 or 1590_._146_._peg_._2621 or 1590_._146_._peg_._3066 or 1590_._146_._peg_._308 | -
L-cystathionine cysteine-lyase (deaminating; 2-oxobutanoate-forming) | H2O + Cystathionine => NH3 + L-Cysteine + 2-Oxobutyrate | cytosol | 4.4.1.1 | 1590_._146_._peg_._240 | -
L-serine hydro-lyase (adding hydrogen sulfide, L-cysteine-forming) | L-Serine + H+ + H2S <=> H2O + L-Cysteine | cytosol | 4.2.1.22 | 1590_._146_._peg_._241 | -
D-serine ammonia-lyase | D-Serine => NH3 + Pyruvate | cytosol | 4.3.1.18 | 1590_._146_._peg_._2383 | -
S-Adenosyl-L-methionine:glycine N-methyltransferase | S-Adenosyl-homocysteine + H+ + Sarcosine => S-Adenosyl-L-methionine + Glycine | cytosol | 2.1.1.156, 2.1.1.162, 2.1.1.20 | - | -
5,10-Methylenetetrahydrofolate:glycine hydroxymethyltransferase | H2O + Glycine + 5-10-Methylenetetrahydrofolate <=> L-Serine + Tetrahydrofolate | cytosol | 2.1.2.1 | 1590_._146_._peg_._2056 | -
L-serine ammonia-lyase | L-Serine => NH3 + Pyruvate | cytosol | 4.2.1.13, 4.3.1.17, 4.3.1.19 | 1590_._146_._peg_._408 and 1590_._146_._peg_._409 | -
L-serine hydro-lyase [adding 1-C-(indol-3-yl)glycerol 3-phosphate; L-tryptophan and glyceraldehyde-3-phosphate-forming] | L-Serine + Indoleglycerol phosphate => H2O + L-Tryptophan + Glyceraldehyde3-phosphate | cytosol | 4.2.1.20 | 1590_._146_._peg_._1385 and 1590_._146_._peg_._1386 | -
S-aminomethyldihydrolipoylprotein:(6S)-tetrahydrofolate aminomethyltransferase (ammonia-forming) | Tetrahydrofolate + S-Aminomethyldihydrolipoylprotein => NH3 + 5-10-Methylenetetrahydrofolate + Dihydrolipolprotein | cytosol | 2.1.2.10 | 1590_._146_._peg_._2332 | -
L-Arginine:glycine amidinotransferase | Glycine + L-Arginine <=> Ornithine + Glycocyamine | cytosol | 2.1.4.1 | 1590_._146_._peg_._3006 | -

Genes: 1590_._146_._peg_._408, 1590_._146_._peg_._409, 1590_._146_._peg_._1992, 1590_._146_._peg_._783, 1590_._146_._peg_._434, 1590_._146_._peg_._2760, 1590_._146_._peg_._2056, 1590_._146_._peg_._2194, 1590_._146_._peg_._474, 1590_._146_._peg_._2222, 1590_._146_._peg_._608, 1590_._146_._peg_._475, 1590_._146_._peg_._3006, 1590_._146_._peg_._1390, 1590_._146_._peg_._2473, 1590_._146_._peg_._2621, 1590_._146_._peg_._3066, 1590_._146_._peg_._308, 1590_._146_._peg_._2366, 1590_._146_._peg_._241, 1590_._146_._peg_._194, 1590_._146_._peg_._2395, 1590_._146_._peg_._3329, 1590_._146_._peg_._2332, 1590_._146_._peg_._240, 1590_._146_._peg_._2383, 1590_._146_._peg_._1385, 1590_._146_._peg_._1386, 1590_._146_._peg_._195

Subsystem: Glycine, serine and threonine metabolism